# Cardiolipin Biosynthesis CL(12:0/18:2(9Z,11Z)/19:0/20:0) (SMP0265644)

Organism: Mus musculus
Category: Metabolite Pathway / Metabolic

## Summary
Cardiolipin (CL) is an important component of the inner mitochondrial membrane where it constitutes about 20% of the total lipid composition. It is essential for the optimal function of numerous enzymes that are involved in mitochondrial energy metabolism (Wikipedia). Cardiolipin biosynthesis occurs mainly in the mitochondria, but there also exists an alternative synthesis route for CDP-diacylglycerol that takes place in the endoplasmic reticulum. This second route may supplement this pathway. All membrane-localized enzymes are coloured dark green in the image. First, dihydroxyacetone phosphate (or glycerone phosphate) from glycolysis is used by the cytosolic enzyme glycerol-3-phosphate dehydrogenase [NAD(+)] to synthesize sn-glycerol 3-phosphate. Second, the mitochondrial outer membrane enzyme glycerol-3-phosphate acyltransferase esterifies an acyl-group to the sn-1 position of sn-glycerol 3-phosphate to form 1-acyl-sn-glycerol 3-phosphate (lysophosphatidic acid or LPA). Third, the enzyme 1-acyl-sn-glycerol-3-phosphate acyltransferase converts LPA into phosphatidic acid (PA or 1,2-diacyl-sn-glycerol 3-phosphate) by esterifying an acyl-group to the sn-2 position of the glycerol backbone. PA is then transferred to the inner mitochondrial membrane to continue cardiolipin synthesis. Fourth, magnesium-dependent phosphatidate cytidylyltransferase catalyzes the conversion of PA into CDP-diacylglycerol. Fifth, CDP-diacylglycerol--glycerol-3-phosphate 3-phosphatidyltransferase synthesizes phosphatidylglycerophosphate (PGP). Sixth, phosphatidylglycerophosphatase and protein-tyrosine phosphatase dephosphorylates PGP to form phosphatidylglycerol (PG). Last, cardiolipin synthase catalyzes the synthesis of cardiolipin by transferring a phosphatidyl group from a second CDP-diacylglycerol to PG. It requires a divalent metal cation cofactor.

## References
PMID 3027100, PMID 3755721, PMID 3015943, PMID 1721057, PMID 16682971, PMID 16141072